Glutathione metabolism in Yersinia pseudotuberculosis serotype I (strain IP32953)
Subsystem of Path2Models BMID000000141661, a genome-scale metabolic model of Yersinia pseudotuberculosis serotype I (strain IP32953). It holds 17 reactions and 15 genes.
The model assigns no subsystems; reactions are grouped by the KEGG pathway of their KEGG reaction, so a group may be only a fragment of its pathway. Arrows are two-way because the pipeline did not curate directions.

1. D-glucose-6-phosphate:NADP+ 1-oxidoreductase (MNXR2456_i), EC 1.1.1.49
   H(+) + 6-O-phosphono-D-glucono-1,5-lactone + NADPH <=> NADP(+) + beta-D-glucose 6-phosphate(2-)  (intracellular)
   Genes: YPTB2049

2. 6-phospho-D-gluconate:NADP+ 2-oxidoreductase (decarboxylating) (MNXR2793_i), EC 1.1.1.-, 1.1.1.44
   CO(2) + D-ribulose 5-phosphate(2-) + NADPH <=> 6-phosphonatooxy-D-gluconate + NADP(+)  (intracellular)
   Genes: YPTB1553

3. Isocitrate:NADP+ oxidoreductase (decarboxylating) (MNXR31729_i), EC 1.1.1.42
   CO(2) + 2-oxoglutarate + NADPH <=> NADP(+) + isocitrate(3-)  (intracellular)
   Genes: YPTB2427

4. glutathione:NADP+ oxidoreductase (MNXR2826_i), EC 1.6.4.2, 1.8.1.7
   H(+) + glutathione disulfide(2-) + NADPH <=> NADP(+) + 2 glutathione  (intracellular)
   Genes: YPTB3818

5. glutathione:hydrogen-peroxide oxidoreductase (MNXR2828_i), EC 1.11.1.9
   hydrogen peroxide + 2 glutathione <=> glutathione disulfide(2-) + 2 H2O  (intracellular)
   Genes: YPTB2332

6. gamma-L-glutamyl-L-cysteine:glycine ligase (ADP-forming) (MNXR2832_i), EC 6.3.2.3
   H(+) + glutathione + ADP + phosphate <=> glycine + ATP + L-gamma-glutamyl-L-cysteinate(1-)  (intracellular)
   Genes: YPTB3207

7. L-glutamate:L-cysteine gamma-ligase (ADP-forming) (MNXR32879_i), EC 6.3.2.2
   H(+) + L-gamma-glutamyl-L-cysteinate(1-) + ADP + phosphate <=> ATP + L-cysteine zwitterion + L-glutamate  (intracellular)
   Genes: YPTB0829

8. L-cysteinylglycine dipeptidase (MNXR718_i), EC 3.4.11.1, 3.4.11.2, 3.4.11.23, 3.4.13.-, 3.4.13.18, 3.4.13.3
   H2O + L-cysteinylglycine <=> glycine + L-cysteine zwitterion  (intracellular)
   Genes: YPTB1438 or YPTB0531 or YPTB2852 or YPTB0897

9. R04951 (MNXR15854_i), EC 3.4.11.1, 3.4.11.2, 3.4.11.23, 3.4.13.-
   H2O + R-S-Cysteinylglycine <=> S-alkyl-L-cysteine + glycine  (intracellular)
   Genes: YPTB1438 or YPTB0531 or YPTB2852 or YPTB0897

10. (5-Glutamyl)-peptide:amino-acid 5-glutamyltransferase (MNXR48635_i), EC 2.3.2.2
   H2O + R-S-Glutathione <=> H(+) + R-S-Cysteinylglycine + L-glutamate  (intracellular)
   Genes: YPTB0924

11. glutathione gamma-glutamylaminopeptidase (MNXR31648_i), EC 2.3.2.2, 3.4.11.4, 3.4.19.13
   H2O + glutathione <=> L-cysteinylglycine + L-glutamate  (intracellular)
   Genes: YPTB0924

12. glutathione:L-amino-acid 5-glutamyltransferase (MNXR54737_i), EC 2.3.2.2
   H(+) + an L-amino acid + glutathione <=> 5-L-glutamyl amino acid + L-cysteinylglycine  (intracellular)
   Genes: YPTB0924

13. RX:glutathione R-transferase (MNXR51629_i), EC 2.5.1.18
   hexyl group + R-S-Glutathione <=> glutathione + RX  (intracellular)
   Genes: YPTB2281

14. L-ornithine carboxy-lyase (putrescine-forming) (MNXR3986_i), EC 4.1.1.17
   H(+) + L-ornithinium(1+) <=> putrescine + CO(2)  (intracellular)
   Genes: YPTB3232

15. S-adenosylmethioninamine:putrescine 3-aminopropyltransferase (MNXR4892_i), EC 2.5.1.16
   H(+) + spermidine(3+) + 5'-S-methyl-5'-thioadenosine <=> putrescine + S-adenosylmethioninaminium  (intracellular)
   Genes: YPTB0720

16. S-adenosylmethioninamine:spermidine 3-aminopropyltransferase (MNXR4895_i), EC 2.5.1.16, 2.5.1.22
   H(+) + 5'-S-methyl-5'-thioadenosine + spermine(4+) <=> spermidine(3+) + S-adenosylmethioninaminium  (intracellular)
   Genes: YPTB0720

17. S-adenosylmethioninamine:cadaverine 3-aminopropyltransferase (MNXR60752_i), EC 2.5.1.16
   H(+) + 5'-S-methyl-5'-thioadenosine + aminopropylcadaverine <=> S-adenosylmethioninaminium + cadaverine  (intracellular)
   Genes: YPTB0720